Carbon fixation pathways in prokaryotes in Halomicrobium mukohataei (strain ATCC 700874 / DSM 12286 / JCM 9738 / NCIMB 13541)
Subsystem of Path2Models BMID000000141790, a genome-scale metabolic model of Halomicrobium mukohataei (strain ATCC 700874 / DSM 12286 / JCM 9738 / NCIMB 13541). It holds 25 reactions and 50 genes.
The model assigns no subsystems; reactions are grouped by the KEGG pathway of their KEGG reaction, so a group may be only a fragment of its pathway. Arrows are two-way because the pipeline did not curate directions.

reaction | equation | compartment | EC | gene rule | PMID
MNXR4958_i: Succinate:CoA ligase (ADP-forming) | ADP + phosphate + succinyl-CoA(5-) <=> CoA + succinate(2-) + ATP | intracellular | 6.2.1.4, 6.2.1.5 | sucD or sucC | -
MNXR55430_i: Succinate:(acceptor) oxidoreductase | H(+) + succinate(2-) + FAD <=> H(+) + FADH2 + fumarate(2-) | intracellular | 1.3.5.1, 1.3.99.1 | HMUK_RS06870 or sdhC or HMUK_RS09985 or HMUK_RS09990 or HMUK_RS09995 | -
MNXR2338_i: (S)-malate hydro-lyase (fumarate-forming) | H2O + fumarate(2-) <=> (S)-malate | intracellular | 4.2.1.2 | HMUK_RS13465 or MetaCyc_GCKD_2833_MONOMER | -
MNXR3464_i: (S)-malate:NAD+ oxidoreductase | H(+) + NADH(2-) + oxaloacetate <=> NAD(+) + (S)-malate | intracellular | 1.1.1.299, 1.1.1.37, 1.1.1.38 | mdh or MetaCyc_GCKD_2403_MONOMER | -
MNXR14596_i: succinyl-CoA:malate CoA-transferase | succinyl-CoA(5-) + (S)-malate <=> (S)-malyl-CoA + succinate(2-) | intracellular | 2.8.3.- | sucD or sucC | -
MNXR2899_i: (S)-3-Hydroxybutanoyl-CoA:NAD+ oxidoreductase | H(+) + NADH(2-) + acetoacetyl-CoA(4-) <=> (S)-3-hydroxybutanoyl-CoA(4-) + NAD(+) | intracellular | 1.1.1.157, 1.1.1.211, 1.1.1.35 | HMUK_RS12975 or HMUK_RS14100 or HMUK_RS09935 | -
MNXR1863_i: (S)-3-Hydroxybutanoyl-CoA hydro-lyase | H2O + crotonoyl-CoA(4-) <=> (S)-3-hydroxybutanoyl-CoA(4-) | intracellular | 4.2.1.-, 4.2.1.116, 4.2.1.17, 4.2.1.55 | HMUK_RS09935 or MetaCyc_GCKD_1183_MONOMER or MetaCyc_GCKD_2588_MONOMER | -
MNXR3644_i: 5-methyltetrahydrofolate:NAD+ oxidoreductase | H(+) + NADH(2-) + (6R)-5,10-methylenetetrahydrofolate <=> 5-methyltetrahydrofolate(2-) + NAD(+) | intracellular | 1.5.1.20 | - | -
MNXR30609_i: isocitrate hydro-lyase (cis-aconitate-forming) | H2O + cis-aconitate(3-) <=> isocitrate(3-) | intracellular | 4.2.1.3 | HMUK_RS02815 | -
MNXR31729_i: Isocitrate:NADP+ oxidoreductase (decarboxylating) | CO(2) + 2-oxoglutarate + NADPH <=> NADP(+) + isocitrate(3-) | intracellular | 1.1.1.42 | icd | -
MNXR8994_i: 3-oxopropanoate:NADP+ oxidoreductase (CoA-malonylating) | H(+) + malonyl-CoA(5-) + NADPH <=> CoA + 3-oxopropanoate + NADP(+) | intracellular | 1.2.1.-, 1.2.1.18, 1.2.1.75 | HMUK_RS01500 | -
MNXR3642_i: 5,10-methylenetetrahydrofolate:NADP+ oxidoreductase | (6R)-5,10-methylenetetrahydrofolate + NADP(+) <=> (6R)-5,10-methenyltetrahydrofolate + NADPH | intracellular | 1.5.1.5 | HMUK_RS10660 or MetaCyc_GCKD_2257_MONOMER | -
MNXR3641_i: 5,10-Methenyltetrahydrofolate 5-hydrolase (decyclizing) | H2O + (6R)-5,10-methenyltetrahydrofolate <=> H(+) + 10-formyltetrahydrofolate(2-) | intracellular | 3.5.4.9, 6.3.4.3 | HMUK_RS10660 or MetaCyc_GCKD_2257_MONOMER | -
MNXR2319_i: Formate:tetrahydrofolate ligase (ADP-forming) | ATP + formate + (6S)-5,6,7,8-tetrahydrofolate <=> 10-formyltetrahydrofolate(2-) + ADP + phosphate | intracellular | 3.5.4.9, 6.3.4.3 | purH or MetaCyc_GCKD_2257_MONOMER | -
MNXR443_i: citrate hydro-lyase (cis-aconitate-forming) | H2O + cis-aconitate(3-) <=> citrate | intracellular | 4.2.1.3, 4.2.1.4 | HMUK_RS02815 or MetaCyc_GCKD_607_MONOMER | -
MNXR389_i: acetyl-CoA:oxaloacetate C-acetyltransferase [(pro-S)-carboxymethyl-forming, ADP-phosphorylating] | CoA + citrate + ATP <=> acetyl-CoA(4-) + oxaloacetate + ADP + phosphate | intracellular | 2.3.3.8, 4.1.3.6 | citZ or citE or HMUK_RS15095 | -
MNXR453_i: Acetate:CoA ligase (AMP-forming) | diphosphate(3-) + AMP + acetyl-CoA(4-) <=> CoA + acetate + ATP | intracellular | 6.2.1.1 | HMUK_RS09875 or acs or MetaCyc_GCKD_2336_MONOMER | -
MNXR341_i: Acetyl-CoA:acetyl-CoA C-acetyltransferase | CoA + acetoacetyl-CoA(4-) <=> 2 acetyl-CoA(4-) | intracellular | 2.3.1.16, 2.3.1.9 | HMUK_RS11010 or HMUK_RS13610 | -
MNXR358_i: Acetyl-CoA:carbon-dioxide ligase (ADP-forming) | H(+) + malonyl-CoA(5-) + ADP + phosphate <=> acetyl-CoA(4-) + ATP + bicarbonate | intracellular | 6.4.1.2 | HMUK_RS12445 | -
MNXR56605_i: pyruvate:ferredoxin 2-oxidoreductase (CoA-acetylating) | H(+) + CO(2) + reduced ferredoxin + acetyl-CoA(4-) <=> CoA + oxidized ferredoxin + pyruvate | intracellular | 1.2.7.-, 1.2.7.1 | pdhA or HMUK_RS03220 or HMUK_RS03225 or lpdA or HMUK_RS07970 or MetaCyc_GCKD_2204_MONOMER | -
MNXR3972_i: 2-oxoglutarate:ferredoxin oxidoreductase (decarboxylating) | 2 H(+) + CO(2) + 2 reduced ferredoxin + succinyl-CoA(5-) <=> CoA + 2 oxidized ferredoxin + 2-oxoglutarate | intracellular | 1.2.7.3 | HMUK_RS10400 or HMUK_RS10405 or HMUK_RS14955 or HMUK_RS14960 or lpdA or HMUK_RS07970 | -
MNXR4414_i: ATP:pyruvate,water phosphotransferase | H2O + pyruvate + ATP <=> 2 H(+) + AMP + phosphoenolpyruvate + phosphate | intracellular | 2.7.9.2 | ppsA or pyk or MetaCyc_GCKD_3054_MONOMER | -
MNXR4381_i: phosphate:oxaloacetate carboxy-lyase (adding phosphate;phosphoenolpyruvate-forming) | H(+) + oxaloacetate + phosphate <=> CO(2) + H2O + phosphoenolpyruvate | intracellular | 4.1.1.31 | ppc | -
MNXR3604_i: (R)-Methylmalonyl-CoA CoA-carbonylmutase | succinyl-CoA(5-) <=> (R)-methylmalonyl-CoA(5-) | intracellular | 5.4.99.2 | HMUK_RS10425 or HMUK_RS13590 or HMUK_RS14000 | -
MNXR59771_i: R05076 | H2O + mesaconyl-C1-CoA <=> (2R,3S)-β-methylmalyl-CoA | intracellular | - | MetaCyc_GCKD_3040_MONOMER | -

Genes: HMUK_RS09875, acs, MetaCyc_GCKD_2336_MONOMER, HMUK_RS10400, HMUK_RS10405, HMUK_RS14955, HMUK_RS14960, lpdA, HMUK_RS07970, sucD, sucC, HMUK_RS13465, MetaCyc_GCKD_2833_MONOMER, HMUK_RS02815, MetaCyc_GCKD_607_MONOMER, mdh, MetaCyc_GCKD_2403_MONOMER, HMUK_RS11010, HMUK_RS13610, HMUK_RS10425, HMUK_RS13590, HMUK_RS14000, icd, ppc, ppsA, pyk, MetaCyc_GCKD_3054_MONOMER, HMUK_RS01500, HMUK_RS06870, sdhC, HMUK_RS09985, HMUK_RS09990, HMUK_RS09995, HMUK_RS10660, MetaCyc_GCKD_2257_MONOMER, HMUK_RS12975, HMUK_RS14100, HMUK_RS09935, HMUK_RS12445, purH, pdhA, HMUK_RS03220, HMUK_RS03225, MetaCyc_GCKD_2204_MONOMER, citZ, citE, HMUK_RS15095, MetaCyc_GCKD_1183_MONOMER, MetaCyc_GCKD_2588_MONOMER, MetaCyc_GCKD_3040_MONOMER